Pathway: Acarbose and validamycin biosynthesis - Luteolibacter sp. Populi
KEGG pathway lup00525
Organism: Luteolibacter sp. Populi (Prokaryotes > Bacteria > Verrucomicrobiota > Luteolibacter)
Genes are placed on KEGG's reference pathway by orthology. The organism may not use every step.
Only part of this genome's gene assignments is listed here.
Class: Metabolism > Biosynthesis of other secondary metabolites

## Reactions
  D-Glucose 1-phosphate => dTDP-glucose. dTTP + D-Glucose 1-phosphate <=> Diphosphate + dTDP-glucose (R02328, EC 2.7.7.24). Catalysed by glucose-1-phosphate thymidylyltransferase: rfbA (ABWK72_19345).
